Reactions with no subsystem in Saccharomyces cerevisiae S288C (part 104 of 128)
Subsystem of modelSCE_SOD (edkerk/pcSecYeastSpecies), a genome-scale metabolic model of Saccharomyces cerevisiae S288C. It holds 21258 reactions and 874 genes.

- 2106 H2O + 1053 ATP + 1053 GTP + 32 Ala-tRNA(Ala) + 20 Arg-tRNA(Arg) + 21 Asn-tRNA(Asn) + 29 Asp-tRNA(Asp) + 5 Cys-tRNA(Cys) + 16 Gln-tRNA(Gln) + 38 Glu-tRNA(Glu) + 43 Gly-tRNA(Gly) + 17 His-tRNA(His) + 42 Ile-tRNA(Ile) + 46 Leu-tRNA(Leu) + 38 Lys-tRNA(Lys) + 13 Met-tRNA(Met) + 21 Phe-tRNA(Phe) + 24 Pro-tRNA(Pro) + 26 Ser-tRNA(Ser) + 32 Thr-tRNA(Thr) + 7 Trp-tRNA(Trp) + 14 Tyr-tRNA(Tyr) + 42 Val-tRNA(Val) -> 2106 H+ + 2106 phosphate + 1053 ADP + 1053 GDP + 32 tRNA(Ala) + 20 tRNA(Arg) + 21 tRNA(Asn) + 29 tRNA(Asp) + 5 tRNA(Cys) + 16 tRNA(Gln) + 38 tRNA(Glu) + 43 tRNA(Gly) + 17 tRNA(His) + 42 tRNA(Ile) + 46 tRNA(Leu) + 38 tRNA(Lys) + 13 tRNA(Met) + 21 tRNA(Phe) + 24 tRNA(Pro) + 26 tRNA(Ser) + 32 tRNA(Thr) + 7 tRNA(Trp) + 14 tRNA(Tyr) + 42 tRNA(Val) + YMR217W_peptide in the cytoplasm. r_YMR217W_peptide_translation, no gene assigned.
- 1810 H2O + 905 ATP + 905 GTP + 33 Ala-tRNA(Ala) + 22 Arg-tRNA(Arg) + 17 Asn-tRNA(Asn) + 36 Asp-tRNA(Asp) + 6 Cys-tRNA(Cys) + 15 Gln-tRNA(Gln) + 25 Glu-tRNA(Glu) + 30 Gly-tRNA(Gly) + 15 His-tRNA(His) + 25 Ile-tRNA(Ile) + 38 Leu-tRNA(Leu) + 31 Lys-tRNA(Lys) + 7 Met-tRNA(Met) + 19 Phe-tRNA(Phe) + 17 Pro-tRNA(Pro) + 38 Ser-tRNA(Ser) + 23 Thr-tRNA(Thr) + 6 Trp-tRNA(Trp) + 17 Tyr-tRNA(Tyr) + 32 Val-tRNA(Val) -> 1810 H+ + 1810 phosphate + 905 ADP + 905 GDP + 33 tRNA(Ala) + 22 tRNA(Arg) + 17 tRNA(Asn) + 36 tRNA(Asp) + 6 tRNA(Cys) + 15 tRNA(Gln) + 25 tRNA(Glu) + 30 tRNA(Gly) + 15 tRNA(His) + 25 tRNA(Ile) + 38 tRNA(Leu) + 31 tRNA(Lys) + 7 tRNA(Met) + 19 tRNA(Phe) + 17 tRNA(Pro) + 38 tRNA(Ser) + 23 tRNA(Thr) + 6 tRNA(Trp) + 17 tRNA(Tyr) + 32 tRNA(Val) + YMR220W_peptide in the cytoplasm. r_YMR220W_peptide_translation, no gene assigned.
- 1074 H2O + 537 ATP + 537 GTP + 31 Ala-tRNA(Ala) + 12 Arg-tRNA(Arg) + 14 Asn-tRNA(Asn) + 17 Asp-tRNA(Asp) + Cys-tRNA(Cys) + 12 Gln-tRNA(Gln) + 16 Glu-tRNA(Glu) + 16 Gly-tRNA(Gly) + 3 His-tRNA(His) + 25 Ile-tRNA(Ile) + 24 Leu-tRNA(Leu) + 20 Lys-tRNA(Lys) + 4 Met-tRNA(Met) + 10 Phe-tRNA(Phe) + 9 Pro-tRNA(Pro) + 12 Ser-tRNA(Ser) + 19 Thr-tRNA(Thr) + 6 Tyr-tRNA(Tyr) + 17 Val-tRNA(Val) -> 1074 H+ + 1074 phosphate + 537 ADP + 537 GDP + 31 tRNA(Ala) + 12 tRNA(Arg) + 14 tRNA(Asn) + 17 tRNA(Asp) + tRNA(Cys) + 12 tRNA(Gln) + 16 tRNA(Glu) + 16 tRNA(Gly) + 3 tRNA(His) + 25 tRNA(Ile) + 24 tRNA(Leu) + 20 tRNA(Lys) + 4 tRNA(Met) + 10 tRNA(Phe) + 9 tRNA(Pro) + 12 tRNA(Ser) + 19 tRNA(Thr) + 6 tRNA(Tyr) + 17 tRNA(Val) + YMR226C_peptide in the cytoplasm. r_YMR226C_peptide_translation, no gene assigned.
- 1262 H2O + 631 ATP + 631 GTP + 23 Ala-tRNA(Ala) + 14 Arg-tRNA(Arg) + 18 Asn-tRNA(Asn) + 5 Asp-tRNA(Asp) + 3 Cys-tRNA(Cys) + 9 Gln-tRNA(Gln) + 16 Glu-tRNA(Glu) + 36 Gly-tRNA(Gly) + 3 His-tRNA(His) + 19 Ile-tRNA(Ile) + 24 Leu-tRNA(Leu) + 25 Lys-tRNA(Lys) + 10 Met-tRNA(Met) + 14 Phe-tRNA(Phe) + 11 Pro-tRNA(Pro) + 21 Ser-tRNA(Ser) + 24 Thr-tRNA(Thr) + 7 Trp-tRNA(Trp) + 8 Tyr-tRNA(Tyr) + 25 Val-tRNA(Val) -> 1262 H+ + 1262 phosphate + 631 ADP + 631 GDP + 23 tRNA(Ala) + 14 tRNA(Arg) + 18 tRNA(Asn) + 5 tRNA(Asp) + 3 tRNA(Cys) + 9 tRNA(Gln) + 16 tRNA(Glu) + 36 tRNA(Gly) + 3 tRNA(His) + 19 tRNA(Ile) + 24 tRNA(Leu) + 25 tRNA(Lys) + 10 tRNA(Met) + 14 tRNA(Phe) + 11 tRNA(Pro) + 21 tRNA(Ser) + 24 tRNA(Thr) + 7 tRNA(Trp) + 8 tRNA(Tyr) + 25 tRNA(Val) + YMR241W_peptide in the cytoplasm. r_YMR241W_peptide_translation, no gene assigned.
- 1774 H2O + 887 ATP + 887 GTP + 36 Ala-tRNA(Ala) + 18 Arg-tRNA(Arg) + 22 Asn-tRNA(Asn) + 26 Asp-tRNA(Asp) + 5 Cys-tRNA(Cys) + 13 Gln-tRNA(Gln) + 19 Glu-tRNA(Glu) + 27 Gly-tRNA(Gly) + 25 His-tRNA(His) + 45 Ile-tRNA(Ile) + 45 Leu-tRNA(Leu) + 12 Lys-tRNA(Lys) + 7 Met-tRNA(Met) + 16 Phe-tRNA(Phe) + 17 Pro-tRNA(Pro) + 51 Ser-tRNA(Ser) + 17 Thr-tRNA(Thr) + 5 Trp-tRNA(Trp) + 9 Tyr-tRNA(Tyr) + 28 Val-tRNA(Val) -> 1774 H+ + 1774 phosphate + 887 ADP + 887 GDP + 36 tRNA(Ala) + 18 tRNA(Arg) + 22 tRNA(Asn) + 26 tRNA(Asp) + 5 tRNA(Cys) + 13 tRNA(Gln) + 19 tRNA(Glu) + 27 tRNA(Gly) + 25 tRNA(His) + 45 tRNA(Ile) + 45 tRNA(Leu) + 12 tRNA(Lys) + 7 tRNA(Met) + 16 tRNA(Phe) + 17 tRNA(Pro) + 51 tRNA(Ser) + 17 tRNA(Thr) + 5 tRNA(Trp) + 9 tRNA(Tyr) + 28 tRNA(Val) + YMR243C_peptide in the cytoplasm. r_YMR243C_peptide_translation, no gene assigned.
- 2782 H2O + 1391 ATP + 1391 GTP + 47 Ala-tRNA(Ala) + 23 Arg-tRNA(Arg) + 32 Asn-tRNA(Asn) + 35 Asp-tRNA(Asp) + 12 Cys-tRNA(Cys) + 14 Gln-tRNA(Gln) + 53 Glu-tRNA(Glu) + 57 Gly-tRNA(Gly) + 14 His-tRNA(His) + 59 Ile-tRNA(Ile) + 58 Leu-tRNA(Leu) + 58 Lys-tRNA(Lys) + 15 Met-tRNA(Met) + 26 Phe-tRNA(Phe) + 32 Pro-tRNA(Pro) + 30 Ser-tRNA(Ser) + 44 Thr-tRNA(Thr) + 11 Trp-tRNA(Trp) + 25 Tyr-tRNA(Tyr) + 50 Val-tRNA(Val) -> 2782 H+ + 2782 phosphate + 1391 ADP + 1391 GDP + 47 tRNA(Ala) + 23 tRNA(Arg) + 32 tRNA(Asn) + 35 tRNA(Asp) + 12 tRNA(Cys) + 14 tRNA(Gln) + 53 tRNA(Glu) + 57 tRNA(Gly) + 14 tRNA(His) + 59 tRNA(Ile) + 58 tRNA(Leu) + 58 tRNA(Lys) + 15 tRNA(Met) + 26 tRNA(Phe) + 32 tRNA(Pro) + 30 tRNA(Ser) + 44 tRNA(Thr) + 11 tRNA(Trp) + 25 tRNA(Tyr) + 50 tRNA(Val) + YMR246W_peptide in the cytoplasm. r_YMR246W_peptide_translation, no gene assigned.
- 2346 H2O + 1173 ATP + 1173 GTP + 34 Ala-tRNA(Ala) + 23 Arg-tRNA(Arg) + 29 Asn-tRNA(Asn) + 29 Asp-tRNA(Asp) + 8 Cys-tRNA(Cys) + 22 Gln-tRNA(Gln) + 44 Glu-tRNA(Glu) + 38 Gly-tRNA(Gly) + 25 His-tRNA(His) + 30 Ile-tRNA(Ile) + 60 Leu-tRNA(Leu) + 39 Lys-tRNA(Lys) + 15 Met-tRNA(Met) + 26 Phe-tRNA(Phe) + 29 Pro-tRNA(Pro) + 48 Ser-tRNA(Ser) + 28 Thr-tRNA(Thr) + 9 Trp-tRNA(Trp) + 17 Tyr-tRNA(Tyr) + 33 Val-tRNA(Val) -> 2346 H+ + 2346 phosphate + 1173 ADP + 1173 GDP + 34 tRNA(Ala) + 23 tRNA(Arg) + 29 tRNA(Asn) + 29 tRNA(Asp) + 8 tRNA(Cys) + 22 tRNA(Gln) + 44 tRNA(Glu) + 38 tRNA(Gly) + 25 tRNA(His) + 30 tRNA(Ile) + 60 tRNA(Leu) + 39 tRNA(Lys) + 15 tRNA(Met) + 26 tRNA(Phe) + 29 tRNA(Pro) + 48 tRNA(Ser) + 28 tRNA(Thr) + 9 tRNA(Trp) + 17 tRNA(Tyr) + 33 tRNA(Val) + YMR250W_peptide in the cytoplasm. r_YMR250W_peptide_translation, no gene assigned.
- 1470 H2O + 735 ATP + 735 GTP + 23 Ala-tRNA(Ala) + 24 Arg-tRNA(Arg) + 20 Asn-tRNA(Asn) + 25 Asp-tRNA(Asp) + 5 Cys-tRNA(Cys) + 8 Gln-tRNA(Gln) + 23 Glu-tRNA(Glu) + 20 Gly-tRNA(Gly) + 11 His-tRNA(His) + 25 Ile-tRNA(Ile) + 28 Leu-tRNA(Leu) + 24 Lys-tRNA(Lys) + 3 Met-tRNA(Met) + 17 Phe-tRNA(Phe) + 20 Pro-tRNA(Pro) + 19 Ser-tRNA(Ser) + 23 Thr-tRNA(Thr) + 9 Trp-tRNA(Trp) + 20 Tyr-tRNA(Tyr) + 20 Val-tRNA(Val) -> 1470 H+ + 1470 phosphate + 735 ADP + 735 GDP + 23 tRNA(Ala) + 24 tRNA(Arg) + 20 tRNA(Asn) + 25 tRNA(Asp) + 5 tRNA(Cys) + 8 tRNA(Gln) + 23 tRNA(Glu) + 20 tRNA(Gly) + 11 tRNA(His) + 25 tRNA(Ile) + 28 tRNA(Leu) + 24 tRNA(Lys) + 3 tRNA(Met) + 17 tRNA(Phe) + 20 tRNA(Pro) + 19 tRNA(Ser) + 23 tRNA(Thr) + 9 tRNA(Trp) + 20 tRNA(Tyr) + 20 tRNA(Val) + YMR251W_peptide in the cytoplasm. r_YMR251W_peptide_translation, no gene assigned.
- 246 H2O + 123 ATP + 123 GTP + 8 Ala-tRNA(Ala) + 3 Arg-tRNA(Arg) + 2 Asn-tRNA(Asn) + 3 Gln-tRNA(Gln) + Gly-tRNA(Gly) + His-tRNA(His) + 6 Ile-tRNA(Ile) + 6 Leu-tRNA(Leu) + 6 Lys-tRNA(Lys) + 2 Met-tRNA(Met) + 3 Phe-tRNA(Phe) + 5 Pro-tRNA(Pro) + 3 Ser-tRNA(Ser) + 2 Thr-tRNA(Thr) + 2 Trp-tRNA(Trp) + 4 Tyr-tRNA(Tyr) + 4 Val-tRNA(Val) -> 246 H+ + 246 phosphate + 123 ADP + 123 GDP + 8 tRNA(Ala) + 3 tRNA(Arg) + 2 tRNA(Asn) + 3 tRNA(Gln) + tRNA(Gly) + tRNA(His) + 6 tRNA(Ile) + 6 tRNA(Leu) + 6 tRNA(Lys) + 2 tRNA(Met) + 3 tRNA(Phe) + 5 tRNA(Pro) + 3 tRNA(Ser) + 2 tRNA(Thr) + 2 tRNA(Trp) + 4 tRNA(Tyr) + 4 tRNA(Val) + YMR256C_peptide in the cytoplasm. r_YMR256C_peptide_translation, no gene assigned.
- 4222 H2O + 2111 ATP + 2111 GTP + 66 Ala-tRNA(Ala) + 43 Arg-tRNA(Arg) + 68 Asn-tRNA(Asn) + 57 Asp-tRNA(Asp) + 13 Cys-tRNA(Cys) + 40 Gln-tRNA(Gln) + 71 Glu-tRNA(Glu) + 40 Gly-tRNA(Gly) + 29 His-tRNA(His) + 68 Ile-tRNA(Ile) + 81 Leu-tRNA(Leu) + 67 Lys-tRNA(Lys) + 21 Met-tRNA(Met) + 50 Phe-tRNA(Phe) + 46 Pro-tRNA(Pro) + 122 Ser-tRNA(Ser) + 45 Thr-tRNA(Thr) + 13 Trp-tRNA(Trp) + 36 Tyr-tRNA(Tyr) + 79 Val-tRNA(Val) -> 4222 H+ + 4222 phosphate + 2111 ADP + 2111 GDP + 66 tRNA(Ala) + 43 tRNA(Arg) + 68 tRNA(Asn) + 57 tRNA(Asp) + 13 tRNA(Cys) + 40 tRNA(Gln) + 71 tRNA(Glu) + 40 tRNA(Gly) + 29 tRNA(His) + 68 tRNA(Ile) + 81 tRNA(Leu) + 67 tRNA(Lys) + 21 tRNA(Met) + 50 tRNA(Phe) + 46 tRNA(Pro) + 122 tRNA(Ser) + 45 tRNA(Thr) + 13 tRNA(Trp) + 36 tRNA(Tyr) + 79 tRNA(Val) + YMR261C_peptide in the cytoplasm. r_YMR261C_peptide_translation, no gene assigned.
- 1246 H2O + 623 ATP + 623 GTP + 8 Ala-tRNA(Ala) + 11 Arg-tRNA(Arg) + 22 Asn-tRNA(Asn) + 19 Asp-tRNA(Asp) + 4 Cys-tRNA(Cys) + 12 Gln-tRNA(Gln) + 21 Glu-tRNA(Glu) + 19 Gly-tRNA(Gly) + 8 His-tRNA(His) + 23 Ile-tRNA(Ile) + 30 Leu-tRNA(Leu) + 29 Lys-tRNA(Lys) + 5 Met-tRNA(Met) + 12 Phe-tRNA(Phe) + 16 Pro-tRNA(Pro) + 19 Ser-tRNA(Ser) + 17 Thr-tRNA(Thr) + 6 Trp-tRNA(Trp) + 11 Tyr-tRNA(Tyr) + 19 Val-tRNA(Val) -> 1246 H+ + 1246 phosphate + 623 ADP + 623 GDP + 8 tRNA(Ala) + 11 tRNA(Arg) + 22 tRNA(Asn) + 19 tRNA(Asp) + 4 tRNA(Cys) + 12 tRNA(Gln) + 21 tRNA(Glu) + 19 tRNA(Gly) + 8 tRNA(His) + 23 tRNA(Ile) + 30 tRNA(Leu) + 29 tRNA(Lys) + 5 tRNA(Met) + 12 tRNA(Phe) + 16 tRNA(Pro) + 19 tRNA(Ser) + 17 tRNA(Thr) + 6 tRNA(Trp) + 11 tRNA(Tyr) + 19 tRNA(Val) + YMR267W_peptide in the cytoplasm. r_YMR267W_peptide_translation, no gene assigned.
- 914 H2O + 457 ATP + 457 GTP + 21 Ala-tRNA(Ala) + 10 Arg-tRNA(Arg) + 9 Asn-tRNA(Asn) + 7 Asp-tRNA(Asp) + 3 Cys-tRNA(Cys) + 11 Gln-tRNA(Gln) + 15 Glu-tRNA(Glu) + 18 Gly-tRNA(Gly) + 2 His-tRNA(His) + 20 Ile-tRNA(Ile) + 20 Leu-tRNA(Leu) + 15 Lys-tRNA(Lys) + 4 Met-tRNA(Met) + 12 Phe-tRNA(Phe) + 6 Pro-tRNA(Pro) + 19 Ser-tRNA(Ser) + 11 Thr-tRNA(Thr) + 8 Tyr-tRNA(Tyr) + 17 Val-tRNA(Val) -> 914 H+ + 914 phosphate + 457 ADP + 457 GDP + 21 tRNA(Ala) + 10 tRNA(Arg) + 9 tRNA(Asn) + 7 tRNA(Asp) + 3 tRNA(Cys) + 11 tRNA(Gln) + 15 tRNA(Glu) + 18 tRNA(Gly) + 2 tRNA(His) + 20 tRNA(Ile) + 20 tRNA(Leu) + 15 tRNA(Lys) + 4 tRNA(Met) + 12 tRNA(Phe) + 6 tRNA(Pro) + 19 tRNA(Ser) + 11 tRNA(Thr) + 8 tRNA(Tyr) + 17 tRNA(Val) + YMR271C_peptide in the cytoplasm. r_YMR271C_peptide_translation, no gene assigned.
- 1542 H2O + 771 ATP + 771 GTP + 22 Ala-tRNA(Ala) + 10 Arg-tRNA(Arg) + 13 Asn-tRNA(Asn) + 24 Asp-tRNA(Asp) + 7 Cys-tRNA(Cys) + 7 Gln-tRNA(Gln) + 23 Glu-tRNA(Glu) + 20 Gly-tRNA(Gly) + 21 His-tRNA(His) + 12 Ile-tRNA(Ile) + 46 Leu-tRNA(Leu) + 27 Lys-tRNA(Lys) + 10 Met-tRNA(Met) + 29 Phe-tRNA(Phe) + 18 Pro-tRNA(Pro) + 18 Ser-tRNA(Ser) + 21 Thr-tRNA(Thr) + 9 Trp-tRNA(Trp) + 24 Tyr-tRNA(Tyr) + 24 Val-tRNA(Val) -> 1542 H+ + 1542 phosphate + 771 ADP + 771 GDP + 22 tRNA(Ala) + 10 tRNA(Arg) + 13 tRNA(Asn) + 24 tRNA(Asp) + 7 tRNA(Cys) + 7 tRNA(Gln) + 23 tRNA(Glu) + 20 tRNA(Gly) + 21 tRNA(His) + 12 tRNA(Ile) + 46 tRNA(Leu) + 27 tRNA(Lys) + 10 tRNA(Met) + 29 tRNA(Phe) + 18 tRNA(Pro) + 18 tRNA(Ser) + 21 tRNA(Thr) + 9 tRNA(Trp) + 24 tRNA(Tyr) + 24 tRNA(Val) + YMR272C_peptide in the cytoplasm. r_YMR272C_peptide_translation, no gene assigned.
- 2494 H2O + 1247 ATP + 1247 GTP + 38 Ala-tRNA(Ala) + 21 Arg-tRNA(Arg) + 32 Asn-tRNA(Asn) + 38 Asp-tRNA(Asp) + 6 Cys-tRNA(Cys) + 22 Gln-tRNA(Gln) + 43 Glu-tRNA(Glu) + 36 Gly-tRNA(Gly) + 19 His-tRNA(His) + 35 Ile-tRNA(Ile) + 50 Leu-tRNA(Leu) + 47 Lys-tRNA(Lys) + 18 Met-tRNA(Met) + 35 Phe-tRNA(Phe) + 35 Pro-tRNA(Pro) + 35 Ser-tRNA(Ser) + 30 Thr-tRNA(Thr) + 10 Trp-tRNA(Trp) + 28 Tyr-tRNA(Tyr) + 45 Val-tRNA(Val) -> 2494 H+ + 2494 phosphate + 1247 ADP + 1247 GDP + 38 tRNA(Ala) + 21 tRNA(Arg) + 32 tRNA(Asn) + 38 tRNA(Asp) + 6 tRNA(Cys) + 22 tRNA(Gln) + 43 tRNA(Glu) + 36 tRNA(Gly) + 19 tRNA(His) + 35 tRNA(Ile) + 50 tRNA(Leu) + 47 tRNA(Lys) + 18 tRNA(Met) + 35 tRNA(Phe) + 35 tRNA(Pro) + 35 tRNA(Ser) + 30 tRNA(Thr) + 10 tRNA(Trp) + 28 tRNA(Tyr) + 45 tRNA(Val) + YMR278W_peptide in the cytoplasm. r_YMR278W_peptide_translation, no gene assigned.
- 1222 H2O + 611 ATP + 611 GTP + 18 Ala-tRNA(Ala) + 13 Arg-tRNA(Arg) + 22 Asn-tRNA(Asn) + 15 Asp-tRNA(Asp) + 2 Cys-tRNA(Cys) + 11 Gln-tRNA(Gln) + 13 Glu-tRNA(Glu) + 7 Gly-tRNA(Gly) + 10 His-tRNA(His) + 28 Ile-tRNA(Ile) + 29 Leu-tRNA(Leu) + 20 Lys-tRNA(Lys) + 8 Met-tRNA(Met) + 17 Phe-tRNA(Phe) + 12 Pro-tRNA(Pro) + 22 Ser-tRNA(Ser) + 14 Thr-tRNA(Thr) + 5 Trp-tRNA(Trp) + 17 Tyr-tRNA(Tyr) + 22 Val-tRNA(Val) -> 1222 H+ + 1222 phosphate + 611 ADP + 611 GDP + 18 tRNA(Ala) + 13 tRNA(Arg) + 22 tRNA(Asn) + 15 tRNA(Asp) + 2 tRNA(Cys) + 11 tRNA(Gln) + 13 tRNA(Glu) + 7 tRNA(Gly) + 10 tRNA(His) + 28 tRNA(Ile) + 29 tRNA(Leu) + 20 tRNA(Lys) + 8 tRNA(Met) + 17 tRNA(Phe) + 12 tRNA(Pro) + 22 tRNA(Ser) + 14 tRNA(Thr) + 5 tRNA(Trp) + 17 tRNA(Tyr) + 22 tRNA(Val) + YMR281W_peptide in the cytoplasm. r_YMR281W_peptide_translation, no gene assigned.
- 1502 H2O + 751 ATP + 751 GTP + 14 Ala-tRNA(Ala) + 22 Arg-tRNA(Arg) + 21 Asn-tRNA(Asn) + 24 Asp-tRNA(Asp) + 8 Cys-tRNA(Cys) + 13 Gln-tRNA(Gln) + 26 Glu-tRNA(Glu) + 22 Gly-tRNA(Gly) + 5 His-tRNA(His) + 28 Ile-tRNA(Ile) + 37 Leu-tRNA(Leu) + 22 Lys-tRNA(Lys) + 14 Met-tRNA(Met) + 14 Phe-tRNA(Phe) + 12 Pro-tRNA(Pro) + 29 Ser-tRNA(Ser) + 23 Thr-tRNA(Thr) + 3 Trp-tRNA(Trp) + 15 Tyr-tRNA(Tyr) + 23 Val-tRNA(Val) -> 1502 H+ + 1502 phosphate + 751 ADP + 751 GDP + 14 tRNA(Ala) + 22 tRNA(Arg) + 21 tRNA(Asn) + 24 tRNA(Asp) + 8 tRNA(Cys) + 13 tRNA(Gln) + 26 tRNA(Glu) + 22 tRNA(Gly) + 5 tRNA(His) + 28 tRNA(Ile) + 37 tRNA(Leu) + 22 tRNA(Lys) + 14 tRNA(Met) + 14 tRNA(Phe) + 12 tRNA(Pro) + 29 tRNA(Ser) + 23 tRNA(Thr) + 3 tRNA(Trp) + 15 tRNA(Tyr) + 23 tRNA(Val) + YMR289W_peptide in the cytoplasm. r_YMR289W_peptide_translation, no gene assigned.
- 1862 H2O + 931 ATP + 931 GTP + 20 Ala-tRNA(Ala) + 19 Arg-tRNA(Arg) + 23 Asn-tRNA(Asn) + 26 Asp-tRNA(Asp) + 6 Cys-tRNA(Cys) + 5 Gln-tRNA(Gln) + 24 Glu-tRNA(Glu) + 37 Gly-tRNA(Gly) + 7 His-tRNA(His) + 34 Ile-tRNA(Ile) + 50 Leu-tRNA(Leu) + 37 Lys-tRNA(Lys) + 8 Met-tRNA(Met) + 22 Phe-tRNA(Phe) + 27 Pro-tRNA(Pro) + 49 Ser-tRNA(Ser) + 23 Thr-tRNA(Thr) + 17 Tyr-tRNA(Tyr) + 31 Val-tRNA(Val) -> 1862 H+ + 1862 phosphate + 931 ADP + 931 GDP + 20 tRNA(Ala) + 19 tRNA(Arg) + 23 tRNA(Asn) + 26 tRNA(Asp) + 6 tRNA(Cys) + 5 tRNA(Gln) + 24 tRNA(Glu) + 37 tRNA(Gly) + 7 tRNA(His) + 34 tRNA(Ile) + 50 tRNA(Leu) + 37 tRNA(Lys) + 8 tRNA(Met) + 22 tRNA(Phe) + 27 tRNA(Pro) + 49 tRNA(Ser) + 23 tRNA(Thr) + 17 tRNA(Tyr) + 31 tRNA(Val) + YMR293C_peptide in the cytoplasm. r_YMR293C_peptide_translation, no gene assigned.
- 2238 H2O + 1119 ATP + 1119 GTP + 36 Ala-tRNA(Ala) + 14 Arg-tRNA(Arg) + 29 Asn-tRNA(Asn) + 24 Asp-tRNA(Asp) + 12 Cys-tRNA(Cys) + 30 Gln-tRNA(Gln) + 33 Glu-tRNA(Glu) + 26 Gly-tRNA(Gly) + 12 His-tRNA(His) + 34 Ile-tRNA(Ile) + 58 Leu-tRNA(Leu) + 34 Lys-tRNA(Lys) + 11 Met-tRNA(Met) + 24 Phe-tRNA(Phe) + 30 Pro-tRNA(Pro) + 47 Ser-tRNA(Ser) + 38 Thr-tRNA(Thr) + 3 Trp-tRNA(Trp) + 24 Tyr-tRNA(Tyr) + 40 Val-tRNA(Val) -> 2238 H+ + 2238 phosphate + 1119 ADP + 1119 GDP + 36 tRNA(Ala) + 14 tRNA(Arg) + 29 tRNA(Asn) + 24 tRNA(Asp) + 12 tRNA(Cys) + 30 tRNA(Gln) + 33 tRNA(Glu) + 26 tRNA(Gly) + 12 tRNA(His) + 34 tRNA(Ile) + 58 tRNA(Leu) + 34 tRNA(Lys) + 11 tRNA(Met) + 24 tRNA(Phe) + 30 tRNA(Pro) + 47 tRNA(Ser) + 38 tRNA(Thr) + 3 tRNA(Trp) + 24 tRNA(Tyr) + 40 tRNA(Val) + YMR296C_peptide in the cytoplasm. r_YMR296C_peptide_translation, no gene assigned.
- 606 H2O + 303 ATP + 303 GTP + 7 Ala-tRNA(Ala) + 6 Arg-tRNA(Arg) + 5 Asn-tRNA(Asn) + 8 Asp-tRNA(Asp) + 5 Cys-tRNA(Cys) + 3 Gln-tRNA(Gln) + 11 Glu-tRNA(Glu) + 8 Gly-tRNA(Gly) + 5 His-tRNA(His) + 14 Ile-tRNA(Ile) + 8 Leu-tRNA(Leu) + 11 Lys-tRNA(Lys) + 3 Met-tRNA(Met) + 6 Phe-tRNA(Phe) + 12 Pro-tRNA(Pro) + 9 Ser-tRNA(Ser) + 9 Thr-tRNA(Thr) + 2 Trp-tRNA(Trp) + 10 Tyr-tRNA(Tyr) + 9 Val-tRNA(Val) -> 606 H+ + 606 phosphate + 303 ADP + 303 GDP + 7 tRNA(Ala) + 6 tRNA(Arg) + 5 tRNA(Asn) + 8 tRNA(Asp) + 5 tRNA(Cys) + 3 tRNA(Gln) + 11 tRNA(Glu) + 8 tRNA(Gly) + 5 tRNA(His) + 14 tRNA(Ile) + 8 tRNA(Leu) + 11 tRNA(Lys) + 3 tRNA(Met) + 6 tRNA(Phe) + 12 tRNA(Pro) + 9 tRNA(Ser) + 9 tRNA(Thr) + 2 tRNA(Trp) + 10 tRNA(Tyr) + 9 tRNA(Val) + YMR298W_peptide in the cytoplasm. r_YMR298W_peptide_translation, no gene assigned.
- 2046 H2O + 1023 ATP + 1023 GTP + 39 Ala-tRNA(Ala) + 31 Arg-tRNA(Arg) + 31 Asn-tRNA(Asn) + 31 Asp-tRNA(Asp) + 14 Cys-tRNA(Cys) + 12 Gln-tRNA(Gln) + 36 Glu-tRNA(Glu) + 41 Gly-tRNA(Gly) + 10 His-tRNA(His) + 32 Ile-tRNA(Ile) + 38 Leu-tRNA(Leu) + 29 Lys-tRNA(Lys) + 11 Met-tRNA(Met) + 20 Phe-tRNA(Phe) + 21 Pro-tRNA(Pro) + 28 Ser-tRNA(Ser) + 23 Thr-tRNA(Thr) + 25 Tyr-tRNA(Tyr) + 39 Val-tRNA(Val) -> 2046 H+ + 2046 phosphate + 1023 ADP + 1023 GDP + 39 tRNA(Ala) + 31 tRNA(Arg) + 31 tRNA(Asn) + 31 tRNA(Asp) + 14 tRNA(Cys) + 12 tRNA(Gln) + 36 tRNA(Glu) + 41 tRNA(Gly) + 10 tRNA(His) + 32 tRNA(Ile) + 38 tRNA(Leu) + 29 tRNA(Lys) + 11 tRNA(Met) + 20 tRNA(Phe) + 21 tRNA(Pro) + 28 tRNA(Ser) + 23 tRNA(Thr) + 25 tRNA(Tyr) + 39 tRNA(Val) + YMR300C_peptide in the cytoplasm. r_YMR300C_peptide_translation, no gene assigned.
- 2766 H2O + 1383 ATP + 1383 GTP + 49 Ala-tRNA(Ala) + 40 Arg-tRNA(Arg) + 34 Asn-tRNA(Asn) + 35 Asp-tRNA(Asp) + 4 Cys-tRNA(Cys) + 27 Gln-tRNA(Gln) + 29 Glu-tRNA(Glu) + 41 Gly-tRNA(Gly) + 11 His-tRNA(His) + 56 Ile-tRNA(Ile) + 80 Leu-tRNA(Leu) + 47 Lys-tRNA(Lys) + 16 Met-tRNA(Met) + 37 Phe-tRNA(Phe) + 23 Pro-tRNA(Pro) + 44 Ser-tRNA(Ser) + 46 Thr-tRNA(Thr) + 8 Trp-tRNA(Trp) + 16 Tyr-tRNA(Tyr) + 48 Val-tRNA(Val) -> 2766 H+ + 2766 phosphate + 1383 ADP + 1383 GDP + 49 tRNA(Ala) + 40 tRNA(Arg) + 34 tRNA(Asn) + 35 tRNA(Asp) + 4 tRNA(Cys) + 27 tRNA(Gln) + 29 tRNA(Glu) + 41 tRNA(Gly) + 11 tRNA(His) + 56 tRNA(Ile) + 80 tRNA(Leu) + 47 tRNA(Lys) + 16 tRNA(Met) + 37 tRNA(Phe) + 23 tRNA(Pro) + 44 tRNA(Ser) + 46 tRNA(Thr) + 8 tRNA(Trp) + 16 tRNA(Tyr) + 48 tRNA(Val) + YMR301C_peptide in the cytoplasm. r_YMR301C_peptide_translation, no gene assigned.
- 1398 H2O + 699 ATP + 699 GTP + 37 Ala-tRNA(Ala) + 8 Arg-tRNA(Arg) + 13 Asn-tRNA(Asn) + 15 Asp-tRNA(Asp) + 8 Cys-tRNA(Cys) + 6 Gln-tRNA(Gln) + 21 Glu-tRNA(Glu) + 42 Gly-tRNA(Gly) + 11 His-tRNA(His) + 22 Ile-tRNA(Ile) + 25 Leu-tRNA(Leu) + 24 Lys-tRNA(Lys) + 6 Met-tRNA(Met) + 8 Phe-tRNA(Phe) + 15 Pro-tRNA(Pro) + 24 Ser-tRNA(Ser) + 14 Thr-tRNA(Thr) + 5 Trp-tRNA(Trp) + 13 Tyr-tRNA(Tyr) + 32 Val-tRNA(Val) -> 1398 H+ + 1398 phosphate + 699 ADP + 699 GDP + 37 tRNA(Ala) + 8 tRNA(Arg) + 13 tRNA(Asn) + 15 tRNA(Asp) + 8 tRNA(Cys) + 6 tRNA(Gln) + 21 tRNA(Glu) + 42 tRNA(Gly) + 11 tRNA(His) + 22 tRNA(Ile) + 25 tRNA(Leu) + 24 tRNA(Lys) + 6 tRNA(Met) + 8 tRNA(Phe) + 15 tRNA(Pro) + 24 tRNA(Ser) + 14 tRNA(Thr) + 5 tRNA(Trp) + 13 tRNA(Tyr) + 32 tRNA(Val) + YMR303C_peptide in the cytoplasm. r_YMR303C_peptide_translation, no gene assigned.
- 7146 H2O + 3573 ATP + 3573 GTP + 92 Ala-tRNA(Ala) + 82 Arg-tRNA(Arg) + 80 Asn-tRNA(Asn) + 70 Asp-tRNA(Asp) + 26 Cys-tRNA(Cys) + 61 Gln-tRNA(Gln) + 103 Glu-tRNA(Glu) + 89 Gly-tRNA(Gly) + 38 His-tRNA(His) + 132 Ile-tRNA(Ile) + 206 Leu-tRNA(Leu) + 100 Lys-tRNA(Lys) + 44 Met-tRNA(Met) + 154 Phe-tRNA(Phe) + 75 Pro-tRNA(Pro) + 133 Ser-tRNA(Ser) + 96 Thr-tRNA(Thr) + 39 Trp-tRNA(Trp) + 81 Tyr-tRNA(Tyr) + 85 Val-tRNA(Val) -> 7146 H+ + 7146 phosphate + 3573 ADP + 3573 GDP + 92 tRNA(Ala) + 82 tRNA(Arg) + 80 tRNA(Asn) + 70 tRNA(Asp) + 26 tRNA(Cys) + 61 tRNA(Gln) + 103 tRNA(Glu) + 89 tRNA(Gly) + 38 tRNA(His) + 132 tRNA(Ile) + 206 tRNA(Leu) + 100 tRNA(Lys) + 44 tRNA(Met) + 154 tRNA(Phe) + 75 tRNA(Pro) + 133 tRNA(Ser) + 96 tRNA(Thr) + 39 tRNA(Trp) + 81 tRNA(Tyr) + 85 tRNA(Val) + YMR306W_peptide in the cytoplasm. r_YMR306W_peptide_translation, no gene assigned.
- 2574 H2O + 1287 ATP + 1287 GTP + 26 Ala-tRNA(Ala) + 30 Arg-tRNA(Arg) + 43 Asn-tRNA(Asn) + 24 Asp-tRNA(Asp) + 12 Cys-tRNA(Cys) + 22 Gln-tRNA(Gln) + 41 Glu-tRNA(Glu) + 27 Gly-tRNA(Gly) + 12 His-tRNA(His) + 54 Ile-tRNA(Ile) + 80 Leu-tRNA(Leu) + 43 Lys-tRNA(Lys) + 15 Met-tRNA(Met) + 27 Phe-tRNA(Phe) + 32 Pro-tRNA(Pro) + 43 Ser-tRNA(Ser) + 39 Thr-tRNA(Thr) + 7 Trp-tRNA(Trp) + 27 Tyr-tRNA(Tyr) + 39 Val-tRNA(Val) -> 2574 H+ + 2574 phosphate + 1287 ADP + 1287 GDP + 26 tRNA(Ala) + 30 tRNA(Arg) + 43 tRNA(Asn) + 24 tRNA(Asp) + 12 tRNA(Cys) + 22 tRNA(Gln) + 41 tRNA(Glu) + 27 tRNA(Gly) + 12 tRNA(His) + 54 tRNA(Ile) + 80 tRNA(Leu) + 43 tRNA(Lys) + 15 tRNA(Met) + 27 tRNA(Phe) + 32 tRNA(Pro) + 43 tRNA(Ser) + 39 tRNA(Thr) + 7 tRNA(Trp) + 27 tRNA(Tyr) + 39 tRNA(Val) + YMR313C_peptide in the cytoplasm. r_YMR313C_peptide_translation, no gene assigned.
- 1446 H2O + 723 ATP + 723 GTP + 19 Ala-tRNA(Ala) + 11 Arg-tRNA(Arg) + 10 Asn-tRNA(Asn) + 20 Asp-tRNA(Asp) + 10 Cys-tRNA(Cys) + 7 Gln-tRNA(Gln) + 25 Glu-tRNA(Glu) + 38 Gly-tRNA(Gly) + 11 His-tRNA(His) + 24 Ile-tRNA(Ile) + 24 Leu-tRNA(Leu) + 30 Lys-tRNA(Lys) + 12 Met-tRNA(Met) + 11 Phe-tRNA(Phe) + 18 Pro-tRNA(Pro) + 26 Ser-tRNA(Ser) + 12 Thr-tRNA(Thr) + 4 Trp-tRNA(Trp) + 17 Tyr-tRNA(Tyr) + 32 Val-tRNA(Val) -> 1446 H+ + 1446 phosphate + 723 ADP + 723 GDP + 19 tRNA(Ala) + 11 tRNA(Arg) + 10 tRNA(Asn) + 20 tRNA(Asp) + 10 tRNA(Cys) + 7 tRNA(Gln) + 25 tRNA(Glu) + 38 tRNA(Gly) + 11 tRNA(His) + 24 tRNA(Ile) + 24 tRNA(Leu) + 30 tRNA(Lys) + 12 tRNA(Met) + 11 tRNA(Phe) + 18 tRNA(Pro) + 26 tRNA(Ser) + 12 tRNA(Thr) + 4 tRNA(Trp) + 17 tRNA(Tyr) + 32 tRNA(Val) + YMR318C_peptide in the cytoplasm. r_YMR318C_peptide_translation, no gene assigned.
- 2214 H2O + 1107 ATP + 1107 GTP + 31 Ala-tRNA(Ala) + 30 Arg-tRNA(Arg) + 24 Asn-tRNA(Asn) + 32 Asp-tRNA(Asp) + 9 Cys-tRNA(Cys) + 17 Gln-tRNA(Gln) + 35 Glu-tRNA(Glu) + 38 Gly-tRNA(Gly) + 10 His-tRNA(His) + 53 Ile-tRNA(Ile) + 41 Leu-tRNA(Leu) + 23 Lys-tRNA(Lys) + 14 Met-tRNA(Met) + 28 Phe-tRNA(Phe) + 19 Pro-tRNA(Pro) + 34 Ser-tRNA(Ser) + 36 Thr-tRNA(Thr) + 16 Trp-tRNA(Trp) + 19 Tyr-tRNA(Tyr) + 44 Val-tRNA(Val) -> 2214 H+ + 2214 phosphate + 1107 ADP + 1107 GDP + 31 tRNA(Ala) + 30 tRNA(Arg) + 24 tRNA(Asn) + 32 tRNA(Asp) + 9 tRNA(Cys) + 17 tRNA(Gln) + 35 tRNA(Glu) + 38 tRNA(Gly) + 10 tRNA(His) + 53 tRNA(Ile) + 41 tRNA(Leu) + 23 tRNA(Lys) + 14 tRNA(Met) + 28 tRNA(Phe) + 19 tRNA(Pro) + 34 tRNA(Ser) + 36 tRNA(Thr) + 16 tRNA(Trp) + 19 tRNA(Tyr) + 44 tRNA(Val) + YMR319C_peptide in the cytoplasm. r_YMR319C_peptide_translation, no gene assigned.
- 954 H2O + 477 ATP + 477 GTP + 23 Ala-tRNA(Ala) + 9 Arg-tRNA(Arg) + 12 Asn-tRNA(Asn) + 15 Asp-tRNA(Asp) + Cys-tRNA(Cys) + Gln-tRNA(Gln) + 12 Glu-tRNA(Glu) + 21 Gly-tRNA(Gly) + 6 His-tRNA(His) + 19 Ile-tRNA(Ile) + 18 Leu-tRNA(Leu) + 19 Lys-tRNA(Lys) + 3 Met-tRNA(Met) + 15 Phe-tRNA(Phe) + 9 Pro-tRNA(Pro) + 15 Ser-tRNA(Ser) + 16 Thr-tRNA(Thr) + 2 Trp-tRNA(Trp) + 10 Tyr-tRNA(Tyr) + 12 Val-tRNA(Val) -> 954 H+ + 954 phosphate + 477 ADP + 477 GDP + 23 tRNA(Ala) + 9 tRNA(Arg) + 12 tRNA(Asn) + 15 tRNA(Asp) + tRNA(Cys) + tRNA(Gln) + 12 tRNA(Glu) + 21 tRNA(Gly) + 6 tRNA(His) + 19 tRNA(Ile) + 18 tRNA(Leu) + 19 tRNA(Lys) + 3 tRNA(Met) + 15 tRNA(Phe) + 9 tRNA(Pro) + 15 tRNA(Ser) + 16 tRNA(Thr) + 2 tRNA(Trp) + 10 tRNA(Tyr) + 12 tRNA(Val) + YMR322C_peptide in the cytoplasm. r_YMR322C_peptide_translation, no gene assigned.
- 1754 H2O + 877 ATP + 877 GTP + 46 Ala-tRNA(Ala) + 17 Arg-tRNA(Arg) + 21 Asn-tRNA(Asn) + 27 Asp-tRNA(Asp) + 7 Cys-tRNA(Cys) + 11 Gln-tRNA(Gln) + 30 Glu-tRNA(Glu) + 38 Gly-tRNA(Gly) + 10 His-tRNA(His) + 33 Ile-tRNA(Ile) + 37 Leu-tRNA(Leu) + 26 Lys-tRNA(Lys) + 9 Met-tRNA(Met) + 12 Phe-tRNA(Phe) + 16 Pro-tRNA(Pro) + 32 Ser-tRNA(Ser) + 19 Thr-tRNA(Thr) + 5 Trp-tRNA(Trp) + 14 Tyr-tRNA(Tyr) + 28 Val-tRNA(Val) -> 1754 H+ + 1754 phosphate + 877 ADP + 877 GDP + 46 tRNA(Ala) + 17 tRNA(Arg) + 21 tRNA(Asn) + 27 tRNA(Asp) + 7 tRNA(Cys) + 11 tRNA(Gln) + 30 tRNA(Glu) + 38 tRNA(Gly) + 10 tRNA(His) + 33 tRNA(Ile) + 37 tRNA(Leu) + 26 tRNA(Lys) + 9 tRNA(Met) + 12 tRNA(Phe) + 16 tRNA(Pro) + 32 tRNA(Ser) + 19 tRNA(Thr) + 5 tRNA(Trp) + 14 tRNA(Tyr) + 28 tRNA(Val) + YMR323W_peptide in the cytoplasm. r_YMR323W_peptide_translation, no gene assigned.
- 1142 H2O + 571 ATP + 571 GTP + 24 Ala-tRNA(Ala) + 14 Arg-tRNA(Arg) + 8 Asn-tRNA(Asn) + 6 Asp-tRNA(Asp) + 4 Cys-tRNA(Cys) + 10 Gln-tRNA(Gln) + 11 Glu-tRNA(Glu) + 27 Gly-tRNA(Gly) + 3 His-tRNA(His) + 20 Ile-tRNA(Ile) + 25 Leu-tRNA(Leu) + 16 Lys-tRNA(Lys) + 9 Met-tRNA(Met) + 15 Phe-tRNA(Phe) + 11 Pro-tRNA(Pro) + 28 Ser-tRNA(Ser) + 24 Thr-tRNA(Thr) + 5 Trp-tRNA(Trp) + 11 Tyr-tRNA(Tyr) + 14 Val-tRNA(Val) -> 1142 H+ + 1142 phosphate + 571 ADP + 571 GDP + 24 tRNA(Ala) + 14 tRNA(Arg) + 8 tRNA(Asn) + 6 tRNA(Asp) + 4 tRNA(Cys) + 10 tRNA(Gln) + 11 tRNA(Glu) + 27 tRNA(Gly) + 3 tRNA(His) + 20 tRNA(Ile) + 25 tRNA(Leu) + 16 tRNA(Lys) + 9 tRNA(Met) + 15 tRNA(Phe) + 11 tRNA(Pro) + 28 tRNA(Ser) + 24 tRNA(Thr) + 5 tRNA(Trp) + 11 tRNA(Tyr) + 14 tRNA(Val) + YNL003C_peptide in the cytoplasm. r_YNL003C_peptide_translation, no gene assigned.
- 1686 H2O + 843 ATP + 843 GTP + 24 Ala-tRNA(Ala) + 19 Arg-tRNA(Arg) + 18 Asn-tRNA(Asn) + 31 Asp-tRNA(Asp) + 2 Cys-tRNA(Cys) + 15 Gln-tRNA(Gln) + 24 Glu-tRNA(Glu) + 27 Gly-tRNA(Gly) + 7 His-tRNA(His) + 36 Ile-tRNA(Ile) + 35 Leu-tRNA(Leu) + 47 Lys-tRNA(Lys) + 16 Met-tRNA(Met) + 21 Phe-tRNA(Phe) + 12 Pro-tRNA(Pro) + 22 Ser-tRNA(Ser) + 29 Thr-tRNA(Thr) + 4 Trp-tRNA(Trp) + 12 Tyr-tRNA(Tyr) + 20 Val-tRNA(Val) -> 1686 H+ + 1686 phosphate + 843 ADP + 843 GDP + 24 tRNA(Ala) + 19 tRNA(Arg) + 18 tRNA(Asn) + 31 tRNA(Asp) + 2 tRNA(Cys) + 15 tRNA(Gln) + 24 tRNA(Glu) + 27 tRNA(Gly) + 7 tRNA(His) + 36 tRNA(Ile) + 35 tRNA(Leu) + 47 tRNA(Lys) + 16 tRNA(Met) + 21 tRNA(Phe) + 12 tRNA(Pro) + 22 tRNA(Ser) + 29 tRNA(Thr) + 4 tRNA(Trp) + 12 tRNA(Tyr) + 20 tRNA(Val) + YNL009W_peptide in the cytoplasm. r_YNL009W_peptide_translation, no gene assigned.
- 2094 H2O + 1047 ATP + 1047 GTP + 20 Ala-tRNA(Ala) + 27 Arg-tRNA(Arg) + 33 Asn-tRNA(Asn) + 38 Asp-tRNA(Asp) + 13 Cys-tRNA(Cys) + 16 Gln-tRNA(Gln) + 40 Glu-tRNA(Glu) + 27 Gly-tRNA(Gly) + 17 His-tRNA(His) + 36 Ile-tRNA(Ile) + 42 Leu-tRNA(Leu) + 33 Lys-tRNA(Lys) + 12 Met-tRNA(Met) + 41 Phe-tRNA(Phe) + 16 Pro-tRNA(Pro) + 29 Ser-tRNA(Ser) + 21 Thr-tRNA(Thr) + 11 Trp-tRNA(Trp) + 26 Tyr-tRNA(Tyr) + 25 Val-tRNA(Val) -> 2094 H+ + 2094 phosphate + 1047 ADP + 1047 GDP + 20 tRNA(Ala) + 27 tRNA(Arg) + 33 tRNA(Asn) + 38 tRNA(Asp) + 13 tRNA(Cys) + 16 tRNA(Gln) + 40 tRNA(Glu) + 27 tRNA(Gly) + 17 tRNA(His) + 36 tRNA(Ile) + 42 tRNA(Leu) + 33 tRNA(Lys) + 12 tRNA(Met) + 41 tRNA(Phe) + 16 tRNA(Pro) + 29 tRNA(Ser) + 21 tRNA(Thr) + 11 tRNA(Trp) + 26 tRNA(Tyr) + 25 tRNA(Val) + YNL029C_peptide in the cytoplasm. r_YNL029C_peptide_translation, no gene assigned.
- 890 H2O + 445 ATP + 445 GTP + 11 Ala-tRNA(Ala) + 5 Arg-tRNA(Arg) + 19 Asn-tRNA(Asn) + 9 Asp-tRNA(Asp) + 9 Cys-tRNA(Cys) + 12 Gln-tRNA(Gln) + 12 Glu-tRNA(Glu) + 10 Gly-tRNA(Gly) + 10 His-tRNA(His) + 14 Ile-tRNA(Ile) + 23 Leu-tRNA(Leu) + 14 Lys-tRNA(Lys) + 4 Met-tRNA(Met) + 6 Phe-tRNA(Phe) + 7 Pro-tRNA(Pro) + 16 Ser-tRNA(Ser) + 18 Thr-tRNA(Thr) + 2 Trp-tRNA(Trp) + 8 Tyr-tRNA(Tyr) + 13 Val-tRNA(Val) -> 890 H+ + 890 phosphate + 445 ADP + 445 GDP + 11 tRNA(Ala) + 5 tRNA(Arg) + 19 tRNA(Asn) + 9 tRNA(Asp) + 9 tRNA(Cys) + 12 tRNA(Gln) + 12 tRNA(Glu) + 10 tRNA(Gly) + 10 tRNA(His) + 14 tRNA(Ile) + 23 tRNA(Leu) + 14 tRNA(Lys) + 4 tRNA(Met) + 6 tRNA(Phe) + 7 tRNA(Pro) + 16 tRNA(Ser) + 18 tRNA(Thr) + 2 tRNA(Trp) + 8 tRNA(Tyr) + 13 tRNA(Val) + YNL036W_peptide in the cytoplasm. r_YNL036W_peptide_translation, no gene assigned.
- 1446 H2O + 723 ATP + 723 GTP + 29 Ala-tRNA(Ala) + 18 Arg-tRNA(Arg) + 19 Asn-tRNA(Asn) + 18 Asp-tRNA(Asp) + 8 Gln-tRNA(Gln) + 22 Glu-tRNA(Glu) + 32 Gly-tRNA(Gly) + 10 His-tRNA(His) + 32 Ile-tRNA(Ile) + 28 Leu-tRNA(Leu) + 26 Lys-tRNA(Lys) + 9 Met-tRNA(Met) + 12 Phe-tRNA(Phe) + 13 Pro-tRNA(Pro) + 20 Ser-tRNA(Ser) + 30 Thr-tRNA(Thr) + 2 Trp-tRNA(Trp) + 8 Tyr-tRNA(Tyr) + 25 Val-tRNA(Val) -> 1446 H+ + 1446 phosphate + 723 ADP + 723 GDP + 29 tRNA(Ala) + 18 tRNA(Arg) + 19 tRNA(Asn) + 18 tRNA(Asp) + 8 tRNA(Gln) + 22 tRNA(Glu) + 32 tRNA(Gly) + 10 tRNA(His) + 32 tRNA(Ile) + 28 tRNA(Leu) + 26 tRNA(Lys) + 9 tRNA(Met) + 12 tRNA(Phe) + 13 tRNA(Pro) + 20 tRNA(Ser) + 30 tRNA(Thr) + 2 tRNA(Trp) + 8 tRNA(Tyr) + 25 tRNA(Val) + YNL037C_peptide in the cytoplasm. r_YNL037C_peptide_translation, no gene assigned.
- 922 H2O + 461 ATP + 461 GTP + 4 Ala-tRNA(Ala) + 18 Arg-tRNA(Arg) + 13 Asn-tRNA(Asn) + 6 Asp-tRNA(Asp) + 2 Cys-tRNA(Cys) + 10 Gln-tRNA(Gln) + 13 Glu-tRNA(Glu) + 11 Gly-tRNA(Gly) + 2 His-tRNA(His) + 28 Ile-tRNA(Ile) + 24 Leu-tRNA(Leu) + 18 Lys-tRNA(Lys) + 5 Met-tRNA(Met) + 18 Phe-tRNA(Phe) + 7 Pro-tRNA(Pro) + 16 Ser-tRNA(Ser) + 9 Thr-tRNA(Thr) + Trp-tRNA(Trp) + 7 Tyr-tRNA(Tyr) + 18 Val-tRNA(Val) -> 922 H+ + 922 phosphate + 461 ADP + 461 GDP + 4 tRNA(Ala) + 18 tRNA(Arg) + 13 tRNA(Asn) + 6 tRNA(Asp) + 2 tRNA(Cys) + 10 tRNA(Gln) + 13 tRNA(Glu) + 11 tRNA(Gly) + 2 tRNA(His) + 28 tRNA(Ile) + 24 tRNA(Leu) + 18 tRNA(Lys) + 5 tRNA(Met) + 18 tRNA(Phe) + 7 tRNA(Pro) + 16 tRNA(Ser) + 9 tRNA(Thr) + tRNA(Trp) + 7 tRNA(Tyr) + 18 tRNA(Val) + YNL038W_peptide in the cytoplasm. r_YNL038W_peptide_translation, no gene assigned.
- 2690 H2O + 1345 ATP + 1345 GTP + 35 Ala-tRNA(Ala) + 29 Arg-tRNA(Arg) + 33 Asn-tRNA(Asn) + 46 Asp-tRNA(Asp) + 6 Cys-tRNA(Cys) + 25 Gln-tRNA(Gln) + 39 Glu-tRNA(Glu) + 28 Gly-tRNA(Gly) + 21 His-tRNA(His) + 42 Ile-tRNA(Ile) + 66 Leu-tRNA(Leu) + 46 Lys-tRNA(Lys) + 10 Met-tRNA(Met) + 47 Phe-tRNA(Phe) + 34 Pro-tRNA(Pro) + 53 Ser-tRNA(Ser) + 42 Thr-tRNA(Thr) + 13 Trp-tRNA(Trp) + 23 Tyr-tRNA(Tyr) + 34 Val-tRNA(Val) -> 2690 H+ + 2690 phosphate + 1345 ADP + 1345 GDP + 35 tRNA(Ala) + 29 tRNA(Arg) + 33 tRNA(Asn) + 46 tRNA(Asp) + 6 tRNA(Cys) + 25 tRNA(Gln) + 39 tRNA(Glu) + 28 tRNA(Gly) + 21 tRNA(His) + 42 tRNA(Ile) + 66 tRNA(Leu) + 46 tRNA(Lys) + 10 tRNA(Met) + 47 tRNA(Phe) + 34 tRNA(Pro) + 53 tRNA(Ser) + 42 tRNA(Thr) + 13 tRNA(Trp) + 23 tRNA(Tyr) + 34 tRNA(Val) + YNL045W_peptide in the cytoplasm. r_YNL045W_peptide_translation, no gene assigned.
- 2198 H2O + 1099 ATP + 1099 GTP + 24 Ala-tRNA(Ala) + 16 Arg-tRNA(Arg) + 32 Asn-tRNA(Asn) + 30 Asp-tRNA(Asp) + 7 Cys-tRNA(Cys) + 16 Gln-tRNA(Gln) + 26 Glu-tRNA(Glu) + 30 Gly-tRNA(Gly) + 9 His-tRNA(His) + 47 Ile-tRNA(Ile) + 50 Leu-tRNA(Leu) + 53 Lys-tRNA(Lys) + 12 Met-tRNA(Met) + 34 Phe-tRNA(Phe) + 27 Pro-tRNA(Pro) + 39 Ser-tRNA(Ser) + 24 Thr-tRNA(Thr) + 15 Trp-tRNA(Trp) + 24 Tyr-tRNA(Tyr) + 34 Val-tRNA(Val) -> 2198 H+ + 2198 phosphate + 1099 ADP + 1099 GDP + 24 tRNA(Ala) + 16 tRNA(Arg) + 32 tRNA(Asn) + 30 tRNA(Asp) + 7 tRNA(Cys) + 16 tRNA(Gln) + 26 tRNA(Glu) + 30 tRNA(Gly) + 9 tRNA(His) + 47 tRNA(Ile) + 50 tRNA(Leu) + 53 tRNA(Lys) + 12 tRNA(Met) + 34 tRNA(Phe) + 27 tRNA(Pro) + 39 tRNA(Ser) + 24 tRNA(Thr) + 15 tRNA(Trp) + 24 tRNA(Tyr) + 34 tRNA(Val) + YNL048W_peptide in the cytoplasm. r_YNL048W_peptide_translation, no gene assigned.
- 618 H2O + 309 ATP + 309 GTP + 14 Ala-tRNA(Ala) + 9 Arg-tRNA(Arg) + 7 Asn-tRNA(Asn) + 5 Asp-tRNA(Asp) + 11 Gln-tRNA(Gln) + 8 Glu-tRNA(Glu) + 12 Gly-tRNA(Gly) + His-tRNA(His) + 4 Ile-tRNA(Ile) + 13 Leu-tRNA(Leu) + 11 Lys-tRNA(Lys) + 6 Met-tRNA(Met) + 5 Phe-tRNA(Phe) + 6 Pro-tRNA(Pro) + 15 Ser-tRNA(Ser) + 7 Thr-tRNA(Thr) + 6 Trp-tRNA(Trp) + 4 Tyr-tRNA(Tyr) + 10 Val-tRNA(Val) -> 618 H+ + 618 phosphate + 309 ADP + 309 GDP + 14 tRNA(Ala) + 9 tRNA(Arg) + 7 tRNA(Asn) + 5 tRNA(Asp) + 11 tRNA(Gln) + 8 tRNA(Glu) + 12 tRNA(Gly) + tRNA(His) + 4 tRNA(Ile) + 13 tRNA(Leu) + 11 tRNA(Lys) + 6 tRNA(Met) + 5 tRNA(Phe) + 6 tRNA(Pro) + 15 tRNA(Ser) + 7 tRNA(Thr) + 6 tRNA(Trp) + 4 tRNA(Tyr) + 10 tRNA(Val) + YNL052W_peptide in the cytoplasm. r_YNL052W_peptide_translation, no gene assigned.
- 2350 H2O + 1175 ATP + 1175 GTP + 33 Ala-tRNA(Ala) + 25 Arg-tRNA(Arg) + 20 Asn-tRNA(Asn) + 23 Asp-tRNA(Asp) + 15 Cys-tRNA(Cys) + 17 Gln-tRNA(Gln) + 20 Glu-tRNA(Glu) + 46 Gly-tRNA(Gly) + 7 His-tRNA(His) + 48 Ile-tRNA(Ile) + 64 Leu-tRNA(Leu) + 32 Lys-tRNA(Lys) + 19 Met-tRNA(Met) + 38 Phe-tRNA(Phe) + 25 Pro-tRNA(Pro) + 51 Ser-tRNA(Ser) + 42 Thr-tRNA(Thr) + 10 Trp-tRNA(Trp) + 21 Tyr-tRNA(Tyr) + 31 Val-tRNA(Val) -> 2350 H+ + 2350 phosphate + 1175 ADP + 1175 GDP + 33 tRNA(Ala) + 25 tRNA(Arg) + 20 tRNA(Asn) + 23 tRNA(Asp) + 15 tRNA(Cys) + 17 tRNA(Gln) + 20 tRNA(Glu) + 46 tRNA(Gly) + 7 tRNA(His) + 48 tRNA(Ile) + 64 tRNA(Leu) + 32 tRNA(Lys) + 19 tRNA(Met) + 38 tRNA(Phe) + 25 tRNA(Pro) + 51 tRNA(Ser) + 42 tRNA(Thr) + 10 tRNA(Trp) + 21 tRNA(Tyr) + 31 tRNA(Val) + YNL065W_peptide in the cytoplasm. r_YNL065W_peptide_translation, no gene assigned.
- 1934 H2O + 967 ATP + 967 GTP + 55 Ala-tRNA(Ala) + 18 Arg-tRNA(Arg) + 20 Asn-tRNA(Asn) + 22 Asp-tRNA(Asp) + 3 Cys-tRNA(Cys) + 18 Gln-tRNA(Gln) + 34 Glu-tRNA(Glu) + 25 Gly-tRNA(Gly) + 3 His-tRNA(His) + 36 Ile-tRNA(Ile) + 34 Leu-tRNA(Leu) + 39 Lys-tRNA(Lys) + 11 Met-tRNA(Met) + 13 Phe-tRNA(Phe) + 29 Pro-tRNA(Pro) + 46 Ser-tRNA(Ser) + 36 Thr-tRNA(Thr) + 2 Trp-tRNA(Trp) + 9 Tyr-tRNA(Tyr) + 30 Val-tRNA(Val) -> 1934 H+ + 1934 phosphate + 967 ADP + 967 GDP + 55 tRNA(Ala) + 18 tRNA(Arg) + 20 tRNA(Asn) + 22 tRNA(Asp) + 3 tRNA(Cys) + 18 tRNA(Gln) + 34 tRNA(Glu) + 25 tRNA(Gly) + 3 tRNA(His) + 36 tRNA(Ile) + 34 tRNA(Leu) + 39 tRNA(Lys) + 11 tRNA(Met) + 13 tRNA(Phe) + 29 tRNA(Pro) + 46 tRNA(Ser) + 36 tRNA(Thr) + 2 tRNA(Trp) + 9 tRNA(Tyr) + 30 tRNA(Val) + YNL071W_peptide in the cytoplasm. r_YNL071W_peptide_translation, no gene assigned.
- 2310 H2O + 1155 ATP + 1155 GTP + 21 Ala-tRNA(Ala) + 30 Arg-tRNA(Arg) + 35 Asn-tRNA(Asn) + 31 Asp-tRNA(Asp) + 9 Cys-tRNA(Cys) + 27 Gln-tRNA(Gln) + 35 Glu-tRNA(Glu) + 28 Gly-tRNA(Gly) + 9 His-tRNA(His) + 36 Ile-tRNA(Ile) + 72 Leu-tRNA(Leu) + 48 Lys-tRNA(Lys) + 13 Met-tRNA(Met) + 30 Phe-tRNA(Phe) + 27 Pro-tRNA(Pro) + 44 Ser-tRNA(Ser) + 29 Thr-tRNA(Thr) + 4 Trp-tRNA(Trp) + 20 Tyr-tRNA(Tyr) + 29 Val-tRNA(Val) -> 2310 H+ + 2310 phosphate + 1155 ADP + 1155 GDP + 21 tRNA(Ala) + 30 tRNA(Arg) + 35 tRNA(Asn) + 31 tRNA(Asp) + 9 tRNA(Cys) + 27 tRNA(Gln) + 35 tRNA(Glu) + 28 tRNA(Gly) + 9 tRNA(His) + 36 tRNA(Ile) + 72 tRNA(Leu) + 48 tRNA(Lys) + 13 tRNA(Met) + 30 tRNA(Phe) + 27 tRNA(Pro) + 44 tRNA(Ser) + 29 tRNA(Thr) + 4 tRNA(Trp) + 20 tRNA(Tyr) + 29 tRNA(Val) + YNL073W_peptide in the cytoplasm. r_YNL073W_peptide_translation, no gene assigned.
- 1606 H2O + 803 ATP + 803 GTP + 20 Ala-tRNA(Ala) + 17 Arg-tRNA(Arg) + 26 Asn-tRNA(Asn) + 21 Asp-tRNA(Asp) + 11 Cys-tRNA(Cys) + 12 Gln-tRNA(Gln) + 26 Glu-tRNA(Glu) + 26 Gly-tRNA(Gly) + 9 His-tRNA(His) + 31 Ile-tRNA(Ile) + 36 Leu-tRNA(Leu) + 22 Lys-tRNA(Lys) + 13 Met-tRNA(Met) + 17 Phe-tRNA(Phe) + 17 Pro-tRNA(Pro) + 36 Ser-tRNA(Ser) + 15 Thr-tRNA(Thr) + 6 Trp-tRNA(Trp) + 22 Tyr-tRNA(Tyr) + 18 Val-tRNA(Val) -> 1606 H+ + 1606 phosphate + 803 ADP + 803 GDP + 20 tRNA(Ala) + 17 tRNA(Arg) + 26 tRNA(Asn) + 21 tRNA(Asp) + 11 tRNA(Cys) + 12 tRNA(Gln) + 26 tRNA(Glu) + 26 tRNA(Gly) + 9 tRNA(His) + 31 tRNA(Ile) + 36 tRNA(Leu) + 22 tRNA(Lys) + 13 tRNA(Met) + 17 tRNA(Phe) + 17 tRNA(Pro) + 36 tRNA(Ser) + 15 tRNA(Thr) + 6 tRNA(Trp) + 22 tRNA(Tyr) + 18 tRNA(Val) + YNL092W_peptide in the cytoplasm. r_YNL092W_peptide_translation, no gene assigned.
- 2858 H2O + 1429 ATP + 1429 GTP + 35 Ala-tRNA(Ala) + 34 Arg-tRNA(Arg) + 43 Asn-tRNA(Asn) + 33 Asp-tRNA(Asp) + 4 Cys-tRNA(Cys) + 16 Gln-tRNA(Gln) + 22 Glu-tRNA(Glu) + 42 Gly-tRNA(Gly) + 15 His-tRNA(His) + 66 Ile-tRNA(Ile) + 75 Leu-tRNA(Leu) + 35 Lys-tRNA(Lys) + 21 Met-tRNA(Met) + 54 Phe-tRNA(Phe) + 35 Pro-tRNA(Pro) + 75 Ser-tRNA(Ser) + 35 Thr-tRNA(Thr) + 6 Trp-tRNA(Trp) + 22 Tyr-tRNA(Tyr) + 46 Val-tRNA(Val) -> 2858 H+ + 2858 phosphate + 1429 ADP + 1429 GDP + 35 tRNA(Ala) + 34 tRNA(Arg) + 43 tRNA(Asn) + 33 tRNA(Asp) + 4 tRNA(Cys) + 16 tRNA(Gln) + 22 tRNA(Glu) + 42 tRNA(Gly) + 15 tRNA(His) + 66 tRNA(Ile) + 75 tRNA(Leu) + 35 tRNA(Lys) + 21 tRNA(Met) + 54 tRNA(Phe) + 35 tRNA(Pro) + 75 tRNA(Ser) + 35 tRNA(Thr) + 6 tRNA(Trp) + 22 tRNA(Tyr) + 46 tRNA(Val) + YNL101W_peptide in the cytoplasm. r_YNL101W_peptide_translation, no gene assigned.
- 2482 H2O + 1241 ATP + 1241 GTP + 56 Ala-tRNA(Ala) + 33 Arg-tRNA(Arg) + 34 Asn-tRNA(Asn) + 37 Asp-tRNA(Asp) + 9 Cys-tRNA(Cys) + 22 Gln-tRNA(Gln) + 44 Glu-tRNA(Glu) + 38 Gly-tRNA(Gly) + 12 His-tRNA(His) + 35 Ile-tRNA(Ile) + 41 Leu-tRNA(Leu) + 37 Lys-tRNA(Lys) + 10 Met-tRNA(Met) + 23 Phe-tRNA(Phe) + 27 Pro-tRNA(Pro) + 55 Ser-tRNA(Ser) + 30 Thr-tRNA(Thr) + 7 Trp-tRNA(Trp) + 20 Tyr-tRNA(Tyr) + 50 Val-tRNA(Val) -> 2482 H+ + 2482 phosphate + 1241 ADP + 1241 GDP + 56 tRNA(Ala) + 33 tRNA(Arg) + 34 tRNA(Asn) + 37 tRNA(Asp) + 9 tRNA(Cys) + 22 tRNA(Gln) + 44 tRNA(Glu) + 38 tRNA(Gly) + 12 tRNA(His) + 35 tRNA(Ile) + 41 tRNA(Leu) + 37 tRNA(Lys) + 10 tRNA(Met) + 23 tRNA(Phe) + 27 tRNA(Pro) + 55 tRNA(Ser) + 30 tRNA(Thr) + 7 tRNA(Trp) + 20 tRNA(Tyr) + 50 tRNA(Val) + YNL104C_peptide in the cytoplasm. r_YNL104C_peptide_translation, no gene assigned.
- 4738 H2O + 2369 ATP + 2369 GTP + 57 Ala-tRNA(Ala) + 63 Arg-tRNA(Arg) + 63 Asn-tRNA(Asn) + 69 Asp-tRNA(Asp) + 14 Cys-tRNA(Cys) + 41 Gln-tRNA(Gln) + 71 Glu-tRNA(Glu) + 59 Gly-tRNA(Gly) + 25 His-tRNA(His) + 76 Ile-tRNA(Ile) + 105 Leu-tRNA(Leu) + 91 Lys-tRNA(Lys) + 14 Met-tRNA(Met) + 56 Phe-tRNA(Phe) + 70 Pro-tRNA(Pro) + 123 Ser-tRNA(Ser) + 75 Thr-tRNA(Thr) + 9 Trp-tRNA(Trp) + 40 Tyr-tRNA(Tyr) + 63 Val-tRNA(Val) -> 4738 H+ + 4738 phosphate + 2369 ADP + 2369 GDP + 57 tRNA(Ala) + 63 tRNA(Arg) + 63 tRNA(Asn) + 69 tRNA(Asp) + 14 tRNA(Cys) + 41 tRNA(Gln) + 71 tRNA(Glu) + 59 tRNA(Gly) + 25 tRNA(His) + 76 tRNA(Ile) + 105 tRNA(Leu) + 91 tRNA(Lys) + 14 tRNA(Met) + 56 tRNA(Phe) + 70 tRNA(Pro) + 123 tRNA(Ser) + 75 tRNA(Thr) + 9 tRNA(Trp) + 40 tRNA(Tyr) + 63 tRNA(Val) + YNL106C_peptide in the cytoplasm. r_YNL106C_peptide_translation, no gene assigned.
- 2222 H2O + 1111 ATP + 1111 GTP + 36 Ala-tRNA(Ala) + 26 Arg-tRNA(Arg) + 39 Asn-tRNA(Asn) + 31 Asp-tRNA(Asp) + 6 Cys-tRNA(Cys) + 18 Gln-tRNA(Gln) + 33 Glu-tRNA(Glu) + 30 Gly-tRNA(Gly) + 14 His-tRNA(His) + 39 Ile-tRNA(Ile) + 55 Leu-tRNA(Leu) + 36 Lys-tRNA(Lys) + 16 Met-tRNA(Met) + 21 Phe-tRNA(Phe) + 33 Pro-tRNA(Pro) + 23 Ser-tRNA(Ser) + 37 Thr-tRNA(Thr) + 8 Trp-tRNA(Trp) + 19 Tyr-tRNA(Tyr) + 35 Val-tRNA(Val) -> 2222 H+ + 2222 phosphate + 1111 ADP + 1111 GDP + 36 tRNA(Ala) + 26 tRNA(Arg) + 39 tRNA(Asn) + 31 tRNA(Asp) + 6 tRNA(Cys) + 18 tRNA(Gln) + 33 tRNA(Glu) + 30 tRNA(Gly) + 14 tRNA(His) + 39 tRNA(Ile) + 55 tRNA(Leu) + 36 tRNA(Lys) + 16 tRNA(Met) + 21 tRNA(Phe) + 33 tRNA(Pro) + 23 tRNA(Ser) + 37 tRNA(Thr) + 8 tRNA(Trp) + 19 tRNA(Tyr) + 35 tRNA(Val) + YNL117W_peptide in the cytoplasm. r_YNL117W_peptide_translation, no gene assigned.